Peptidoglycan biosynthesis in Sphingomonas taxi
Subsystem of 1549858.0 (lanl/friendlyNets), a genome-scale metabolic model of Sphingomonas taxi. It holds 7 reactions and 5 genes.
The model file names no subsystems; reactions are grouped by the subsystem or pathway that their identifiers have in BiGG, VMH, KEGG or MetaCyc, so a group may be only a fragment of its pathway.

1. UDP-N-acetylmuramoyl-L-alanyl-D-glutamyl-L-lysine:alanyl-D-alanine, EC 6.3.2.10
   Ala-Ala + UDP-N-acetylmuramoyl-L-alanyl-gamma-D-glutamyl-L-lysine + ATP => ADP + Phosphate + H+ + UDPMurAc(oyl-L-Ala-D-gamma-Glu-L-Lys-D-Ala-D-Ala)  (cytosol)
   Genes: AIT06524.1

2. UDPMurAc(oyl-L-Ala-D-gamma-Glu-L-Lys-D-Ala-D-Ala):undecaprenyl-phosphate phospho-N-acetylmuramoyl-pentapeptide-transferase, EC 2.7.8.13
   Undecaprenylphosphate + UDPMurAc(oyl-L-Ala-D-gamma-Glu-L-Lys-D-Ala-D-Ala) <=> MurAc(oyl-L-Ala-D-gamma-Glu-L-Lys-D-Ala-D-Ala)-diphospho- undecaprenol + UMP  (cytosol)
   Genes: AIT06523.1

3. UDP-N-acetylmuramoyl-L-alanyl-gamma-D-glutamyl-meso-2,6-diaminopimeloyl-D-alanyl-D-alanine:undecaprenyl-phosphate phospho-N-acetylmuramoyl-pentapeptide-transferase, EC 2.7.8.13
   UDP-N-acetylmuramoyl-L-alanyl-D-glutamyl-6-carboxy-L-lysyl-D-alanyl- D-alanine + Undecaprenylphosphate <=> UMP + Undecaprenyl-diphospho-N-acetylmuramoyl-L-alanyl-D-glutamyl-meso-2-6-diaminopimeloyl-D-alanyl-D-alanine  (cytosol)
   Genes: AIT06523.1

4. UDP-N-acetyl-D-glucosamine:undecaprenyl-diphospho-N-acetylmuramoyl-L-alanyl-gamma-D-glutamyl-meso-2,6-diaminopimeloyl-D-alanyl-D-alanine 4-beta-N-acetylglucosaminlytransferase, EC 2.4.1.227
   UDP-N-acetylglucosamine + Undecaprenyl-diphospho-N-acetylmuramoyl-L-alanyl-D-glutamyl-meso-2-6-diaminopimeloyl-D-alanyl-D-alanine <=> UDP + Undecaprenyl-diphospho-N-acetylmuramoyl--N-acetylglucosamine-L-ala-D-glu-meso-2-6-diaminopimeloyl-D-ala-D-ala  (cytosol)
   Genes: AIT06520.1

5. UDP-N-acetyl-D-glucosamine:N-acetyl-alpha-D-muramyl(oyl-L-Ala-gamma-D-Glu-L-Lys-D-Ala-D-Ala)-diphosphoundecaprenol 4-beta-N-acetylglucosaminlytransferase, EC 2.4.1.227
   UDP-N-acetylglucosamine + MurAc(oyl-L-Ala-D-gamma-Glu-L-Lys-D-Ala-D-Ala)-diphospho- undecaprenol <=> UDP + Undecaprenyl-diphospho-N-acetylmuramoyl-(N-acetylglucosamine)-L-alanyl-gamma-D-glutamyl-L-lysyl-D-alanyl-D-alanine  (cytosol)
   Genes: AIT06520.1

6. Undecaprenyl-diphospho-N-acetylmuramoyl-(N-acetylglucosamine)-L-alanyl-gamma-D-glutamyl-L-lysyl-D-alanyl-D-alanine:ammonia ligase (ADP-forming), EC 6.3.5.-
   Undecaprenyl-diphospho-N-acetylmuramoyl-(N-acetylglucosamine)-L-alanyl-gamma-D-glutamyl-L-lysyl-D-alanyl-D-alanine + ATP + NH3 => Undecaprenyl-diphospho-N-acetylmuramoyl-(N-acetylglucosamine)-L-alanyl-D-isoglutaminyl-L-lysyl-D-alanyl-D-alanine + ADP + Phosphate + H+  (cytosol)
   Genes: AIT05985.1

7. Undecaprenyl-diphosphate phosphohydrolase, EC 3.6.1.27
   H2O + Bactoprenyl diphosphate => Phosphate + 2 H+ + Undecaprenylphosphate  (cytosol)
   Genes: AIT07832.1